Alcanivorax-pacificus (paromita98/RECONSTRUCTION-OF-GENOME-SCALE-METABOLIC-MODEL): L-tryptophan degradation IV (via indole-3-lactate)
Organism: Isoalcanivorax pacificus
9 reactions and 2 genes.

1. L-Tryptophan:2-oxoglutarate aminotransferase (rxn00483_c0), EC 2.6.1.1, 2.6.1.57, 2.6.1.27
   2-Oxoglutarate + L-Tryptophan ⇌ L-Glutamate + Indolepyruvate  (cytosol)
   Genes: NZ_CP004387_1_2312459_2313628 or NZ_CP004387_1_766804_765707
   KEGG R00684; MetaNetX MNXR104947

2. 5-Hydroxy-L-tryptophan:2-oxoglutarate aminotransferase (rxn01947_c0), EC 2.6.1.1, 2.6.1.57, 2.6.1.27
   2-Oxoglutarate + 5-Hydroxy-L-tryptophan ⇌ L-Glutamate + 5-Hydroxyindolepyruvate  (cytosol)
   Genes: NZ_CP004387_1_2312459_2313628 or NZ_CP004387_1_766804_765707
   MetaNetX MNXR107675

3. Indolelactate:NAD+ oxidoreductase (rxn01447_c0), EC 1.1.1.110, 1.1.1.222
   NAD + Indolelactate ⇌ H+ + NADH + Indolepyruvate  (cytosol)
   KEGG R01971; MetaNetX MNXR107253

4. Phenyllactate:NAD+ oxidoreductase (rxn00997_c0), EC 1.1.1.110, 1.1.1.222
   NAD + PLCT ⇌ H+ + NADH + Phenylpyruvate  (cytosol)
   MetaNetX MNXR106955

5. Phenyllactate:NADP+ oxidoreductase (rxn00998_c0), EC 1.1.1.110, 1.1.1.222
   NADP + PLCT ⇌ H+ + NADPH + Phenylpyruvate  (cytosol)
   MetaNetX MNXR106956

6. 4-hydroxyphenyllactate:NAD+ oxidoreductase (rxn02392_c0), EC 1.1.1.110, 1.1.1.222
   NAD + HPL ⇌ H+ + NADH + p-hydroxyphenylpyruvate  (cytosol)
   KEGG R03336; MetaNetX MNXR94842

7. (R)-3-(4-hydroxyphenyl)lactate:NAD+ 2-oxidoreductase (rxn02393_c0), EC 1.1.1.110, 1.1.1.222
   NAD + (R)-3-(4-Hydroxyphenyl)lactate ⇌ H+ + NADH + p-hydroxyphenylpyruvate  (cytosol)
   KEGG R03337; MetaNetX MNXR108103

8. 4-Hydroxyphenyllactate:NADP+ oxidoreductase (rxn02394_c0), EC 1.1.1.110, 1.1.1.222
   NADP + HPL ⇌ H+ + NADPH + p-hydroxyphenylpyruvate  (cytosol)
   KEGG R03338; MetaNetX MNXR108104

9. (R)-3-(4-hydroxyphenyl)lactate:NADP+ 2-oxidoreductase (rxn02395_c0), EC 1.1.1.110, 1.1.1.222
   NADP + (R)-3-(4-Hydroxyphenyl)lactate ⇌ H+ + NADPH + p-hydroxyphenylpyruvate  (cytosol)
   KEGG R03339; MetaNetX MNXR108105

Genes: NZ_CP004387_1_2312459_2313628, NZ_CP004387_1_766804_765707